Sulfur cycle - Intestinimonas butyriciproducens
KEGG pathway ibu01320
Organism: Intestinimonas butyriciproducens (Prokaryotes > Bacteria > Clostridia > Intestinimonas)
Derived from the reference map by orthology, which does not show that the pathway is active here.
Class: Pathway map

[Reactions]
* Hydrogen sulfide => L-Cysteine. O-Acetyl-L-serine + Hydrogen sulfide <=> L-Cysteine + Acetate (R00897, EC 2.5.1.47). Catalysed by cysteine synthase: IB211_00814c, IB211_03346.

[Modules complete in this genome]
* Cysteine biosynthesis, serine => cysteine (M00021)
